Xylene degradation - Klebsiella pneumoniae PMK1
KEGG pathway kpx00622
Organism: Klebsiella pneumoniae PMK1 (Prokaryotes > Bacteria > Enterobacteria > Klebsiella)
Projected from a reference pathway through KEGG orthologs, so not all of it need apply to this organism.
Class: Metabolism > Xenobiotics biodegradation and metabolism

Benzoate degradation, benzoate => catechol / methylbenzoate => methylcatechol (module M00551, complete in this genome)
1) Benzoate => (1R,6S)-1,6-Dihydroxycyclohexa-2,4-diene-1-carboxylate. Benzoate + NADH + H+ + Oxygen <=> (1R,6S)-1,6-Dihydroxycyclohexa-2,4-diene-1-carboxylate + NAD+ (R05621, EC 1.14.12.10). Catalysed by benzoate/toluate 1,2-dioxygenase subunit alpha: cbdA_2 (PMK1_04213); benzoate/toluate 1,2-dioxygenase subunit beta: cbdB (PMK1_04212); benzoate/toluate 1,2-dioxygenase reductase component: benC (PMK1_04211).
2) (1R,6S)-1,6-Dihydroxycyclohexa-2,4-diene-1-carboxylate => Catechol. (1R,6S)-1,6-Dihydroxycyclohexa-2,4-diene-1-carboxylate + NAD+ <=> Catechol + NADH + CO2 + H+ (R00813, EC 1.3.1.25). Catalysed by dihydroxycyclohexadiene carboxylate dehydrogenase: lvr (PMK1_04210).
3) New starting compound: Toluate => cis-1,2-Dihydroxy-4-methylcyclohexa-3,5-diene-1-carboxylate. Toluate + Oxygen + NADH + H+ <=> cis-1,2-Dihydroxy-4-methylcyclohexa-3,5-diene-1-carboxylate + NAD+ (R05290, EC 1.14.12.-). Catalysed by benzoate/toluate 1,2-dioxygenase subunit alpha: cbdA_2; benzoate/toluate 1,2-dioxygenase subunit beta: cbdB; benzoate/toluate 1,2-dioxygenase reductase component: benC.
4) cis-1,2-Dihydroxy-4-methylcyclohexa-3,5-diene-1-carboxylate => 4-Methylcatechol. cis-1,2-Dihydroxy-4-methylcyclohexa-3,5-diene-1-carboxylate + NAD+ <=> 4-Methylcatechol + CO2 + NADH + H+ (R05292, EC 1.3.1.67). Catalysed by dihydroxycyclohexadiene carboxylate dehydrogenase: lvr.
5) New starting compound: o-Toluate => 1,2-Dihydroxy-6-methylcyclohexa-3,5-dienecarboxylate. o-Toluate + Oxygen + NADH + H+ <=> 1,2-Dihydroxy-6-methylcyclohexa-3,5-dienecarboxylate + NAD+ (R05428, EC 1.14.12.-). Catalysed by benzoate/toluate 1,2-dioxygenase subunit alpha: cbdA_2; benzoate/toluate 1,2-dioxygenase subunit beta: cbdB; benzoate/toluate 1,2-dioxygenase reductase component: benC.
6) 1,2-Dihydroxy-6-methylcyclohexa-3,5-dienecarboxylate => 2,3-Dihydroxytoluene. 1,2-Dihydroxy-6-methylcyclohexa-3,5-dienecarboxylate + NAD+ <=> 2,3-Dihydroxytoluene + NADH + CO2 + H+ (R05314, EC 1.3.1.68). Catalysed by dihydroxycyclohexadiene carboxylate dehydrogenase: lvr.
7) New starting compound: m-Methylbenzoate => 1,6-Dihydroxy-5-methylcyclohexa-2,4-dienecarboxylate. m-Methylbenzoate + NADH + Oxygen + H+ <=> 1,6-Dihydroxy-5-methylcyclohexa-2,4-dienecarboxylate + NAD+ (R05665, EC 1.14.12.-). Catalysed by benzoate/toluate 1,2-dioxygenase subunit alpha: cbdA_2; benzoate/toluate 1,2-dioxygenase subunit beta: cbdB; benzoate/toluate 1,2-dioxygenase reductase component: benC.
8) 1,6-Dihydroxy-5-methylcyclohexa-2,4-dienecarboxylate => 2,3-Dihydroxytoluene. 1,6-Dihydroxy-5-methylcyclohexa-2,4-dienecarboxylate + NAD+ <=> 2,3-Dihydroxytoluene + CO2 + NADH + H+ (R05309, EC 1.3.1.-). Catalysed by dihydroxycyclohexadiene carboxylate dehydrogenase: lvr.

Xylene degradation, xylene => methylbenzoate (module M00537, partly present)
1) p-Xylene => 4-Methylbenzyl alcohol. Reaction R05288. No gene is listed for this step.
2) 4-Methylbenzyl alcohol => p-Tolualdehyde. 4-Methylbenzyl alcohol + NAD+ <=> p-Tolualdehyde + NADH + H+ (R05282, EC 1.1.1.90). Catalysed by aryl-alcohol dehydrogenase: xylB_3 (PMK1_04288).
3) p-Tolualdehyde => Toluate. p-Tolualdehyde + NADP+ + H2O <=> Toluate + NADPH + H+ (R05289, EC 1.2.1.28). Catalysed by benzaldehyde dehydrogenase (NAD): vdh (PMK1_04260).
4) New starting compound: o-Xylene => 2-Methylbenzyl alcohol. Reaction R05442. No gene is listed for this step.
5) 2-Methylbenzyl alcohol => 2-Methylbenzaldehyde. 2-Methylbenzyl alcohol + NAD+ <=> 2-Methylbenzaldehyde + NADH + H+ (R05348, EC 1.1.1.90). Catalysed by aryl-alcohol dehydrogenase: xylB_3.
6) 2-Methylbenzaldehyde => o-Toluate. 2-Methylbenzaldehyde + NADP+ + H2O <=> o-Toluate + NADPH + H+ (R05663, EC 1.2.1.28). Catalysed by benzaldehyde dehydrogenase (NAD): vdh.
7) New starting compound: m-Xylene => 3-Methylbenzyl alcohol. Reaction R05443. No gene is listed for this step.
8) 3-Methylbenzyl alcohol => 3-Methylbenzaldehyde. 3-Methylbenzyl alcohol + NAD+ <=> 3-Methylbenzaldehyde + NADH + H+ (R05347, EC 1.1.1.90). Catalysed by aryl-alcohol dehydrogenase: xylB_3.
9) 3-Methylbenzaldehyde => m-Methylbenzoate. 3-Methylbenzaldehyde + NADP+ + H2O <=> m-Methylbenzoate + NADPH + H+ (R05664, EC 1.2.1.28). Catalysed by benzaldehyde dehydrogenase (NAD): vdh.

Further reactions
2-Hydroxy-2,4-pentadienoate => 4-Hydroxy-2-oxopentanoate. 2-Hydroxy-2,4-pentadienoate + H2O <=> 4-Hydroxy-2-oxopentanoate (R02601, EC 4.2.1.80). Catalysed by 2-keto-4-pentenoate hydratase: mhpD (PMK1_04483).
4-Hydroxy-2-oxopentanoate => Pyruvate + Acetaldehyde. Acetaldehyde + Pyruvate <=> 4-Hydroxy-2-oxopentanoate (R00750, EC 4.1.3.39). Catalysed by 4-hydroxy 2-oxovalerate aldolase: mhpE (PMK1_04481).
Acetaldehyde <=> Acetyl-CoA. Acetaldehyde + CoA + NAD+ <=> Acetyl-CoA + NADH + H+ (R00228, EC 1.2.1.10). Catalysed by acetaldehyde dehydrogenase: mhpF (PMK1_04482).
2-Hydroxy-5-methyl-cis,cis-muconate <=> 2-Oxo-5-methyl-cis-muconate (R05389, EC 5.3.2.6). Catalysed by 4-oxalocrotonate tautomerase: pptA (PMK1_04235).
Toluate => cis-1,2-Dihydroxy-4-methylcyclohexa-3,5-diene-1-carboxylate. Toluate + Oxygen + NADPH + H+ <=> cis-1,2-Dihydroxy-4-methylcyclohexa-3,5-diene-1-carboxylate + NADP+ (R05291, EC 1.14.12.-). Catalysed by benzoate/toluate 1,2-dioxygenase subunit alpha: cbdA_2; benzoate/toluate 1,2-dioxygenase subunit beta: cbdB; benzoate/toluate 1,2-dioxygenase reductase component: benC.
cis-1,2-Dihydroxy-4-methylcyclohexa-3,5-diene-1-carboxylate => 4-Methylcatechol. cis-1,2-Dihydroxy-4-methylcyclohexa-3,5-diene-1-carboxylate + NADP+ <=> 4-Methylcatechol + CO2 + NADPH + H+ (R05293, EC 1.3.1.67). Catalysed by dihydroxycyclohexadiene carboxylate dehydrogenase: lvr.

Modules complete in this genome
Benzoate degradation, benzoate => catechol / methylbenzoate => methylcatechol (M00551)
